One subsystem of bin3.fa_assembly.RAST.mdl (vicru93/Community-scale-metabolic-modelling-in-AD), a genome-scale metabolic model of an organism or community that the file does not name: 4 reactions and 5 genes.
The model file names no subsystems; reactions are grouped by the subsystem or pathway that their identifiers have in BiGG, VMH, KEGG or MetaCyc, so a group may be only a fragment of its pathway.

1. Acetyl-CoA:D-glucosamine-1-phosphate N-acetyltransferase, EC 2.3.1.157
   Acetyl-CoA + D-Glucosamine1-phosphate => CoA + H+ + N-Acetyl-D-glucosamine1-phosphate  (cytosol)
   Genes: bin3.fa_assembly.RAST.CDS.3452

2. UTP:N-acetyl-alpha-D-glucosamine-1-phosphate uridylyltransferase, EC 2.7.7.23
   UTP + N-Acetyl-D-glucosamine1-phosphate => PPi + UDP-N-acetylglucosamine  (cytosol)
   Genes: bin3.fa_assembly.RAST.CDS.3452

3. UDP-N-acetyl-D-glucosamine 4-epimerase, EC 5.1.3.7, 5.1.3.2
   UDP-N-acetylglucosamine => UDP-N-acetyl-D-galactosamine  (cytosol)

4. D-Glucosamine 1-phosphate 1,6-phosphomutase, EC 5.4.2.10
   D-Glucosamine1-phosphate <=> D-Glucosamine phosphate  (cytosol)
   Genes: bin3.fa_assembly.RAST.CDS.931 and bin3.fa_assembly.RAST.CDS.931_mRNA and bin3.fa_assembly.RAST.CDS.3453_mRNA and bin3.fa_assembly.RAST.CDS.3453

Subsystem: Amino sugar and nucleotide sugar metabolism